Biotin metabolism in Helicobacter pylori GAM265BSii
Subsystem of AGORA2 Helicobacter pylori GAM265BSii, a genome-scale metabolic model of Helicobacter pylori GAM265BSii, version 2.01. It holds 8 reactions and 7 genes.
Reactions are grouped by the subsystem they have in other AGORA2 strains.

- L-alanine + H+ + Pimeloyl-CoA ⇌ 8-Amino-7-oxononanoate + CO2 + CoA in the cytoplasm. 8-amino-7-oxononanoate synthase (EC 2.3.1.47), no gene assigned.
- 8-Amino-7-oxononanoate + S-Adenosyl-L-methionine ⇌ S-Adenosyl-4-methylthio-2-oxobutanoate + 7,8-Diaminononanoate in the cytoplasm. adenosylmethionine-8-amino-7-oxononanoate transaminase (EC 2.6.1.62), encoded by 1159049.3.448.peg.
- ATP + CO2 + 7,8-Diaminononanoate → ADP + Dethiobiotin + 3 H+ + phosphate in the cytoplasm. dethiobiotin synthase (EC 6.3.3.3), encoded by 1159049.3.1014.peg.
- S-Adenosyl-L-methionine + Dethiobiotin + Sulfur → Biotin + 5-Deoxyadenosine + H+ + L-methionine in the cytoplasm. Biotin synthase (EC 2.8.1.6), encoded by 1159049.3.400.peg.
- d-biotin d-sulfoxide + H+ + NADH → Biotin + H2O + NAD+ in the cytoplasm. Biotin sulfoxide reductase (EC 1.-.-.-), encoded by HMPREF1421_RS06385.
- d-biotin d-sulfoxide + H+ + NADPH → Biotin + H2O + NADP+ in the cytoplasm. Biotin sulfoxide reductase (EC 1.-.-.-), encoded by HMPREF1421_RS06385.
- Holocarboxylase (biotin covalent bound to Lys residue of apoC) + ATP + Bicarbonate → ADP + Carboxybiotin-carboxyl-carrier protein + H+ + phosphate in the cytoplasm. biotin-carboxyl-carrier-protein:carbon-dioxide ligase (ADP-forming), encoded by HMPREF1421_RS03465 and unknown genes and HMPREF1421_RS03470.
- S-Adenosyl-L-methionine + Malonyl-CoA → S-Adenosyl-L-homocysteine + Malonyl-CoA methyl ester in the cytoplasm. Malonyl-CoA methyltransferase BioC (EC 2.1.1.197), encoded by 1159049.3.832_2.peg.

Genes: 1159049.3.448.peg, HMPREF1421_RS06385, HMPREF1421_RS03465, HMPREF1421_RS03470, 1159049.3.400.peg, 1159049.3.1014.peg, 1159049.3.832_2.peg